BF_SR (itsamit/BovineGut): Primary bile acid biosynthesis
Organism: an organism or community that the file does not name
12 reactions and 15 genes.
The model file names no subsystems; reactions are grouped by the subsystem or pathway that their identifiers have in BiGG, VMH, KEGG or MetaCyc, so a group may be only a fragment of its pathway.

reaction | equation | compartment | EC | gene rule | PMID
chenodeoxycholoyltaurine amidohydrolase | Taurochenodeoxycholate + H2O <-> Taurine + Chenodiol | c0sr | 3.5.1.24, 3.5.1.74 | fig|6666666.1104745.peg.2892 or fig|6666666.1104745.peg.1292 or fig|6666666.1104745.peg.2749 or fig|6666666.1104745.peg.1230 or fig|6666666.1104745.peg.1304 or fig|6666666.1104745.peg.37 or fig|6666666.1104745.peg.1610 or fig|6666666.1104745.peg.1528 or fig|6666666.1104745.peg.2882 or fig|6666666.1104745.peg.2305 or fig|6666666.1104745.peg.2614 | -
Taurocholate amidohydrolase | Taurocholate + H2O <-> Taurine + Cholate | c0sr | 3.5.1.24 | fig|6666666.1104745.peg.1292 or fig|6666666.1104745.peg.2892 or fig|6666666.1104745.peg.1230 or fig|6666666.1104745.peg.2749 or fig|6666666.1104745.peg.1304 or fig|6666666.1104745.peg.37 or fig|6666666.1104745.peg.1610 or fig|6666666.1104745.peg.2882 or fig|6666666.1104745.peg.2305 or fig|6666666.1104745.peg.1528 or fig|6666666.1104745.peg.2614 | -
Glycocholate amidohydrolase | Glycocholate + H2O <-> Cholate + Glycine | c0sr | 3.5.1.24 | fig|6666666.1104745.peg.37 or fig|6666666.1104745.peg.1610 or fig|6666666.1104745.peg.2882 or fig|6666666.1104745.peg.2305 or fig|6666666.1104745.peg.1528 or fig|6666666.1104745.peg.2614 or fig|6666666.1104745.peg.2892 or fig|6666666.1104745.peg.1292 or fig|6666666.1104745.peg.1230 or fig|6666666.1104745.peg.2749 or fig|6666666.1104745.peg.1304 | -
Glycochenodeoxycholate amidohydrolase | Glycochenodeoxycholate + H2O <-> Glycine + Chenodiol | c0sr | 3.5.1.24 | fig|6666666.1104745.peg.1292 or fig|6666666.1104745.peg.2892 or fig|6666666.1104745.peg.2749 or fig|6666666.1104745.peg.1230 or fig|6666666.1104745.peg.1304 or fig|6666666.1104745.peg.37 or fig|6666666.1104745.peg.1610 or fig|6666666.1104745.peg.1528 or fig|6666666.1104745.peg.2882 or fig|6666666.1104745.peg.2305 or fig|6666666.1104745.peg.2614 | -
3alpha 7alpha 12alpha trihydroxy 5beta cholanoyl CoA propanoyl CoA C acyltransferase | Choloyl-CoA + Propionyl-CoA <-> 3alpha,7alpha,12alpha-Trihydroxy-5beta-24-oxocholestanoyl-CoA + CoA | c0sr | 2.3.1.176 | fig|6666666.1104745.peg.2818 | -
Propanoyl-CoA:acetyl-CoA C-acyltransferase | Chenodeoxycholoyl-CoA + Propionyl-CoA <-> 3alpha,7alpha-Dihydroxy-5beta-24-oxocholestanoyl-CoA + CoA | c0sr | 2.3.1.176 | fig|6666666.1104745.peg.2818 | -
chenodeoxycholoyltaurine amidohydrolase | Taurochenodeoxycholate + H2O <-> Taurine + Chenodiol | c0bf | 3.5.1.24, 3.5.1.74 | fig|6666666.1032887.peg.3133 or fig|6666666.1032887.peg.2280 | -
Taurocholate amidohydrolase | Taurocholate + H2O <-> Taurine + Cholate | c0bf | 3.5.1.24 | fig|6666666.1032887.peg.3133 or fig|6666666.1032887.peg.2280 | -
Glycocholate amidohydrolase | Glycocholate + H2O <-> Cholate + Glycine | c0bf | 3.5.1.24 | fig|6666666.1032887.peg.2280 or fig|6666666.1032887.peg.3133 | -
Glycochenodeoxycholate amidohydrolase | Glycochenodeoxycholate + H2O <-> Glycine + Chenodiol | c0bf | 3.5.1.24 | fig|6666666.1032887.peg.2280 or fig|6666666.1032887.peg.3133 | -
3alpha 7alpha 12alpha trihydroxy 5beta cholanoyl CoA propanoyl CoA C acyltransferase | Choloyl-CoA + Propionyl-CoA <-> 3alpha,7alpha,12alpha-Trihydroxy-5beta-24-oxocholestanoyl-CoA + CoA | c0bf | 2.3.1.176 | fig|6666666.1032887.peg.2397 | -
Propanoyl-CoA:acetyl-CoA C-acyltransferase | Chenodeoxycholoyl-CoA + Propionyl-CoA <-> 3alpha,7alpha-Dihydroxy-5beta-24-oxocholestanoyl-CoA + CoA | c0bf | 2.3.1.176 | fig|6666666.1032887.peg.2397 | -